Cardiolipin Biosynthesis CL(10:0/12:0/22:1(9Z)/22:1(9Z)) (SMP0003168, PW003966)

Organism: Saccharomyces cerevisiae
Category: Metabolic

Reactions and transport:
1. Hydrogen Ion + Glycerone phosphate + NADPH => NADP + Glycerol 3-phosphate
2. (2E)-Hexadecenoyl-CoA + Glycerol 3-phosphate => Coenzyme A + 1-palmitoylglycerol 3-phosphate; catalyst: Glycerol-3-phosphate O-acyltransferase (GPT2, SCT1)
3. Palmityl-CoA + 1-palmitoylglycerol 3-phosphate => Coenzyme A + PA(10:0/12:0); catalyst: oleoyl-CoA: lysophosphatidate acyltransferase (LOA1, ALE1, TGL4, SLC1, TGL5)
4. Transport: PA(10:0/12:0) [Endoplasmic Reticulum] => PA(10:0/12:0) [Mitochondrial Outer Membrane]; transporter: ERMES COMPLEX (MMM1, MDM12, MDM10, MDM34)
5. Transport: PA(10:0/12:0) [Mitochondrial Outer Membrane] => PA(10:0/12:0) [Inner Membrane]; transporter: Ups1/Mdm35p heterodimer (UPS1, MDM35)
6. PA(10:0/12:0) + Cytidine triphosphate + Hydrogen Ion => CDP-DG(10:0/12:0) + Pyrophosphate; catalyst: Phosphatidate cytidylyltransferase (CDS1, TAM41); EC 2.7.7.41
7. CDP-DG(10:0/12:0) + Glycerol 3-phosphate => Cytidine monophosphate + PGP(16:0/16:0) + Hydrogen Ion; catalyst: CDP-diacylglycerol--glycerol-3-phosphate 3-phosphatidyltransferase (PGS1); EC 2.7.8.5
8. Water + PGP(16:0/16:0) => PG(16:0/16:0) + Phosphate; catalyst: Phosphatidylglycerophosphatase GEP4, mitochondrial (GEP4); EC 3.1.3.27
9. PG(16:0/16:0) + CDP-DG(22:1(9Z)/22:1(9Z)) => Cytidine monophosphate + Hydrogen Ion + CL(10:0/12:0/22:1(9Z)/22:1(9Z)); catalyst: Cardiolipin synthase (CMP-forming) (CRD1); EC 2.7.8.41
10. CL(10:0/12:0/22:1(9Z)/22:1(9Z)) => CL(10:0/12:0/22:1(9Z)/22:1(9Z)) (the change is not specified)
11. CL(10:0/12:0/22:1(9Z)/22:1(9Z)) => 1-MLCL(0:0/16:0/16:0/16:0); catalyst: lipase Cldp1 (CENPK1137D_3078)
12. 1-MLCL(0:0/16:0/16:0/16:0) => 2-MLCL(16:0/16:0/16:0/0:0)
13. 2-MLCL(16:0/16:0/16:0/0:0) => 2-MLCL(16:0/16:0/16:0/0:0) (the change is not specified)
14. 2-MLCL(16:0/16:0/16:0/0:0) => CL(10:0/12:0/22:1(9Z)/22:1(9Z)); catalyst: transacylase Taz1p (CENPK1137D_1833)

Proteins:
Glycerol-3-phosphate O-acyltransferase 2 (GPT2, P36148); Glycerol-3-phosphate O-acyltransferase 1 (SCT1, P32784); acyl-CoA:lyso-phospholipid acyltransferase (ALE1, Q08548); Probable 1-acyl-sn-glycerol-3-phosphate acyltransferase (SLC1, P33333); Lipase 4 (TGL4, P36165); Lysophosphatidic acid:oleoyl-CoA acyltransferase 1 (LOA1, Q06508); Lipase 5 (TGL5, Q12043); CDP-diacylglycerol--glycerol-3-phosphate 3-phosphatidyltransferase (PGS1, P25578); Phosphatidate cytidylyltransferase, mitochondrial (TAM41, P53230); Phosphatidylglycerophosphatase GEP4, mitochondrial (GEP4, P38812); Protein UPS1, mitochondrial (UPS1, Q05776); Mitochondrial distribution and morphology protein 34 (MDM34, P53083); Phosphatidate cytidylyltransferase (CDS1, P38221); Mitochondrial distribution and morphology protein 35 (MDM35, O60200); Maintenance of mitochondrial morphology protein 1 (MMM1, P41800); Mitochondrial distribution and morphology protein 10 (MDM10, P18409); Mitochondrial distribution and morphology protein 12 (MDM12, Q92328); Cardiolipin synthase (CMP-forming) (CRD1, Q07560); lipase Cldp1 (CENPK1137D_3078, N1P9W4); transacylase Taz1p (CENPK1137D_1833, N1NWI7)

Metabolites:
(2E)-Hexadecenoyl-CoA; 1-MLCL(0:0/16:0/16:0/16:0); 1-palmitoylglycerol 3-phosphate; 2-MLCL(16:0/16:0/16:0/0:0); CDP-DG(10:0/12:0); CDP-DG(22:1(9Z)/22:1(9Z)); CL(10:0/12:0/22:1(9Z)/22:1(9Z)); Coenzyme A; Cytidine monophosphate; Cytidine triphosphate; Glycerol 3-phosphate; Glycerone phosphate; Hydrogen Ion; NADP; NADPH; PA(10:0/12:0); PG(16:0/16:0); PGP(16:0/16:0); Palmityl-CoA; Phosphate; Pyrophosphate; Water

Summary:
The biosynthesis of cardiolipin (CL) begins in the endoplasmic reticulum. Glycerone phosphate interacts with an NADPH resulting in the release of NADP and glycerol 3-phosphate. Glycerol 3-phosphate reacts with glycerol-3-phosphate O-acyltransferase resulting in the release of 1-acyl-sn-glycerol 3-phosphate (lysophosphatidic acid or LysoPA). The resulting compound reacts with an acyl-CoA via lysophosphatidate acyltransferase, resulting in the release of a phosphatidic acid (PA or 1,2-diacyl-sn-glycerol 3-phosphate). Phosphatidic acid is transported to the mitochondrial outer membrane. Once in, it gets transported into the mitochondrial inner membrane. The phosphatidic acid reacts with cytidine triphosphate through a phosphatidate cytidyltransferase resulting in the release of a CDP-diacylglycerol (CDP-DG). The resulting compound reacts with a glycerol 3-phosphate through a CDP-diacylglycerol-glycerol-3-phosphate 3-phosphatidyltransferase resulting in the release of cytidine monophosphate and phosphatidylglycerophosphate (PGP). PGP reacts with phosphatidylglycerophosphatase GEP4 resulting in the release of phosphatidylglycerol (PG). PG reacts with a CDP-DG through a cardiolipin synthase resulting in the release of CL and cytidine monophosphate. Cardiolipin remodelling begins with the removal of an acyl chain to form 1-monolysocardiolipin (1-MLCL) via the lipase Cld1p. This is followed by the enzyme Taz1p transferring an acyl chain from a phospholipid (e.g. phosphatidylcholine) to reform cardiolipin.